superpathway of chorismate metabolism in an organism or community that the file does not name
Subsystem of PR_SR_Cellulose (itsamit/BovineGut), a genome-scale metabolic model of an organism or community that the file does not name. It holds 4 reactions and 3 genes.
The model file names no subsystems; reactions are grouped by the subsystem or pathway that their identifiers have in BiGG, VMH, KEGG or MetaCyc, so a group may be only a fragment of its pathway.

1. GTP 7,8-8,9-dihydrolase, EC 3.5.4.16
   H2O + GTP -> Formate + H+ + 7,8-Dihydroneopterin 3'-triphosphate  (c0sr)
   Genes: fig|6666666.1104745.peg.1992 or fig|6666666.1104745.peg.2428

2. 1,4-dihydroxy-2-naphthoate octaprenyltransferase, EC 2.5.1.74
   1-4-Dihydroxy-2-naphthoate + Farnesylfarnesylgeraniol <-> 2-Demethylmenaquinol 8 + PPi + CO2  (c0sr)
   Genes: unknown gene

3. GTP 7,8-8,9-dihydrolase, EC 3.5.4.16
   H2O + GTP -> Formate + H+ + 7,8-Dihydroneopterin 3'-triphosphate  (c0pr)
   Genes: fig|6666666.670881.peg.1962

4. 1,4-dihydroxy-2-naphthoate octaprenyltransferase, EC 2.5.1.74
   Farnesylfarnesylgeraniol + 1-4-Dihydroxy-2-naphthoate -> CO2 + 2-Demethylmenaquinol 8 + PPi  (c0pr)
   Genes: unknown gene